Path2Models BMID000000141248: Novobiocin biosynthesis
Organism: Methanoregula boonei (strain 6A8)
2 reactions and 6 genes.
The model assigns no subsystems; reactions are grouped by the KEGG pathway of their KEGG reaction, so a group may be only a fragment of its pathway. Arrows are two-way because the pipeline did not curate directions.

1. L-tyrosine:2-oxoglutarate aminotransferase (MNXR32524_i), EC 2.6.1.1, 2.6.1.5, 2.6.1.57, 2.6.1.9
   2-oxoglutarate + L-tyrosine zwitterion <-> 3-(4-hydroxyphenyl)pyruvate + L-glutamate  (intracellular)
   Genes: MBOO_RS00280 or MBOO_RS06260 or hisC or MetaCyc_GH2T_468_MONOMER

2. Prephenate:NAD+ oxidoreductase(decarboxylating) (MNXR4402_i), EC 1.3.1.12, 1.3.1.43, 1.3.1.52
   prephenate + NAD(+) <-> NADH(2-) + CO(2) + 3-(4-hydroxyphenyl)pyruvate  (intracellular)
   Genes: MBOO_RS08165 or MetaCyc_GH2T_1589_MONOMER

Genes: MBOO_RS00280, MBOO_RS06260, hisC, MetaCyc_GH2T_468_MONOMER, MBOO_RS08165, MetaCyc_GH2T_1589_MONOMER